One subsystem of bin_207 (David-Lee86/min-com-choc), a genome-scale metabolic model of an organism or community that the file does not name: 3 reactions and 2 genes.

1. L-Glutamate:NADP+ oxidoreductase (deaminating)
   ammonia + 2-oxoglutarate + NADPH + 2 H+ => L-glutamate + NADP+ + H2O  (cytosol)

2. L-Glutamate:ammonia ligase (ADP-forming)
   ammonium + L-glutamate + ATP => H+ + L-glutamine + ADP + phosphate  (cytosol)
   Genes: bin_207_contig5_395821_397599_-

3. L-Glutamine amidohydrolase
   L-glutamine + H2O => L-glutamate + ammonia + H+  (cytosol)
   Genes: bin_207_contig6_543500_544456_+

Subsystem: ammonia assimilation cycle III